MetaCyc:inosine-5'-phosphate biosynthesis II in an organism or community that the file does not name
Subsystem of Model Exported from COBRA Toolbox (emilpaulitz/PCM), a genome-scale metabolic model of an organism or community that the file does not name. It holds 5 reactions and 7 genes.

- H2O, water + Inosine 5-Monophosphate <=> 5-Formamidoimidazole-4-carboxamide ribotide in the chloroplast. IMP 1,2-hydrolase (decyclizing) (EC 3.5.4.10), encoded by LOC117845991 or LOC117862021 or lcl_NC_048264.1_prot_XP_034582978.1_3470 or lcl_NC_048268.1_prot_XP_034601421.1_305 or lcl_NC_048268.1_prot_XP_034601422.1_304.
- H+, proton + 5-amino-1-(5-phosphonato-D-ribosyl)imidazolium-4-carboxylate <=> CO2, carbon dioxide + 5-Aminoimidazole ribonucleotide in the chloroplast. 1-(5-phospho-D-ribosyl)-5-amino-4-imidazolecarboxylate carboxy-lyase (EC 4.1.1.21), encoded by LOC117857790.
- CO2, carbon dioxide + 5-Aminoimidazole ribonucleotide => H+, proton + 5-amino-1-(5-phosphonato-D-ribosyl)imidazolium-4-carboxylate in the chloroplast. PIMCAR carboxy-lyase (EC 4.1.1.21), encoded by LOC117857790. KEGG R04209.
- Adenosine 5-triphosphate + Aspartate + 5-amino-1-(5-phosphonato-D-ribosyl)imidazolium-4-carboxylate => Adenosine 5-diphosphate + Orthophosphate + 2 H+, proton + (2S)-2-[5-amino-1-(5-O-phosphonato-beta-D-ribosyl)imidazole-4-carboxamido]succinate in the chloroplast. SAICAR synthetase (EC 6.3.2.6), encoded by LOC117845369. KEGG R04591.
- (2S)-2-[5-amino-1-(5-O-phosphonato-beta-D-ribosyl)imidazole-4-carboxamido]succinate => Fumarate + 5-amino-1-(5-phospho-D-ribosyl)imidazole-4-carboxamide in the chloroplast. 1-(5'-phosphoribosyl)-5-amino-4-(N-succinocarboxamide)-imidazole AMP-lyase (EC 4.3.2.2), no gene assigned.

Genes: LOC117845991, LOC117862021, lcl_NC_048264.1_prot_XP_034582978.1_3470, lcl_NC_048268.1_prot_XP_034601421.1_305, lcl_NC_048268.1_prot_XP_034601422.1_304, LOC117857790, LOC117845369